1951451.0 (lanl/friendlyNets): genome-scale metabolic model of Atopobiaceae bacterium UBA1025
File 1951451.0.xml in the GitHub repository lanl/friendlyNets.

The model has 883 reactions, 872 metabolites and 628 genes. Metabolites by compartment: cytosol 796, extracellular space 76.
The model file names no subsystems; reactions are grouped by the subsystem or pathway that their identifiers have in BiGG, VMH, KEGG or MetaCyc, so a group may be only a fragment of its pathway.

Subsystems (reactions, genes):
- Reactions with no subsystem: 231, 188
- Transport: 88, 78
- Exchange and demand reactions: 79, 0
- Purine metabolism: 58, 45
- Pyrimidine metabolism: 36, 31
- Glycine, serine and threonine metabolism: 20, 25
- Arginine and proline metabolism: 17, 18
- Nicotinate and nicotinamide metabolism: 16, 14
- Cysteine and methionine metabolism: 15, 20
- Galactose metabolism: 15, 15
- Glycolysis / Gluconeogenesis: 14, 19
- Porphyrin and chlorophyll metabolism: 14, 1
- Lysine biosynthesis: 13, 13
- Alanine, aspartate and glutamate metabolism: 13, 20
- Starch and sucrose metabolism: 11, 32
- Terpenoid backbone biosynthesis: 11, 7
- Pentose phosphate pathway: 11, 19
- Ubiquinone and other terpenoid-quinone biosynthesis: 11, 3
- One carbon pool by folate: 10, 11
- Phenylalanine, tyrosine and tryptophan biosynthesis: 10, 8
- Amino sugar and nucleotide sugar metabolism: 10, 13
- Pantothenate and CoA biosynthesis: 9, 5
- Folate biosynthesis: 8, 3
- Histidine metabolism: 8, 8
- Fatty acid biosynthesis: 8, 7
- Peptidoglycan biosynthesis: 7, 8
- Citrate cycle (TCA cycle): 7, 10
- Pentose and glucuronate interconversions: 6, 8
- Vitamin B6 metabolism: 6, 4
- Methane metabolism: 5, 4
- Nitrogen metabolism: 5, 2
- Fructose and mannose metabolism: 5, 7
- Glycerophospholipid metabolism: 5, 2
- Pyruvate metabolism: 5, 7
- Propanoate metabolism: 5, 13
- superpathway of chorismate metabolism: 4, 1
- molybdenum cofactor biosynthesis: 4, 4
- Streptomycin biosynthesis: 3, 3
- Glyoxylate and dicarboxylate metabolism: 3, 2
- Valine, leucine and isoleucine degradation: 3, 1
- Butanoate metabolism: 3, 8
- Sulfur metabolism: 3, 1
- Glycerolipid metabolism: 3, 8
- ubiquinol-8 biosynthesis (eukaryotic): 3, 0
- Valine, leucine and isoleucine biosynthesis: 2, 1
- Taurine and hypotaurine metabolism: 2, 3
- Phenylalanine metabolism: 2, 8
- Riboflavin metabolism: 2, 1
- Carbon fixation in photosynthetic organisms: 2, 5
- Lipoic acid metabolism: 2, 1
- fructoselysine and psicoselysine degradation: 2, 5
- D-Alanine metabolism: 2, 2
- Benzoate degradation: 2, 2
- Thiamine metabolism: 2, 1
- long-chain fatty acid activation: 2, 3
- Biotin metabolism: 2, 0
- UDP-N-acetylmuramoyl-pentapeptide biosynthesis III (meso-diaminopimelate containing): 2, 0
- L-methionine biosynthesis I: 2, 0
- sulfide oxidation III (persulfide dioxygenase): 2, 0
- S-adenosyl-L-methionine cycle I: 1, 1
- (aminomethyl)phosphonate degradation: 1, 1
- L-lysine biosynthesis I: 1, 2
- superpathway of phospholipid biosynthesis I (bacteria): 1, 1
- Aminoacyl-tRNA biosynthesis: 1, 1
- glycerol degradation V: 1, 1
- D-Glutamine and D-glutamate metabolism: 1, 1
- Glutathione metabolism: 1, 3
- ATP biosynthesis: 1, 17
- superpathway of methylglyoxal degradation: 1, 1
- vancomycin resistance I: 1, 3
- ophiobolin F biosynthesis: 1, 1
- enterobacterial common antigen biosynthesis: 1, 1
- Selenocompound metabolism: 1, 1
- superpathway of histidine, purine, and pyrimidine biosynthesis: 1, 2
- sedoheptulose bisphosphate bypass: 1, 1
- biotin biosynthesis I: 1, 4
- pyruvate fermentation to acetate and lactate I: 1, 1
- S-methyl-5'-thioadenosine degradation III: 1, 1
- methylerythritol phosphate pathway I: 1, 1
- glycogen degradation I: 1, 2
- Lysine degradation: 1, 0
- Tryptophan metabolism: 1, 0
- L-lysine degradation VII: 1, 0
- poly(ribitol phosphate) wall teichoic acid biosynthesis I (B. subtilis): 1, 0
- rubber biosynthesis: 1, 0
- trehalose biosynthesis I: 1, 0
- pyridoxal 5'-phosphate biosynthesis II: 1, 0
- L-histidine degradation V: 1, 0
- mixed acid fermentation: 1, 0
- L-cysteine degradation II: 1, 0
- sulfur oxidation II (Fe+3-dependent): 1, 0

Biomass reaction biomass: 0.00719528 Siroheme + 0.00719528 Calomide + 0.00719528 Mn2+ + 0.0544956 L-Tryptophan + 0.0251172 Phosphatidylglycerol dioctadecanoyl + 0.00719528 Sulfate + 0.00309563 Stearoyllipoteichoic acid (n=24), linked, glucose substituted + 0.0251172 phosphatidylethanolamine dioctadecanoyl + 0.00719528 BIOT + 0.00719528 Heme + 0.0251172 Stearoylcardiolipin (B. subtilis) + 0.00719528 TPP + 0.00309563 tcam + 0.00309563 Stearoyllipoteichoic acid (n=24), linked, D-alanine substituted + 0.00719528 Cl- + 0.00719528 2-Demethylmenaquinone 8 + 0.0116907 dGTP + 0.00719528 S-Adenosyl-L-methionine + 0.409331 Glycine + 0.176189 L-Phenylalanine + RNA transcription + Protein biosynthesis + 0.161028 L-Proline + 0.00719528 Tetrahydrofolate + 0.00719528 FAD + 0.0151845 TTP + 0.0424026 GTP + 0.00309563 glycerol teichoic acid (n=45), linked, unsubstituted + 0.11104 L-Tyrosine + 0.186842 L-Threonine + 0.00309563 Stearoyllipoteichoic acid (n=24), linked, unsubstituted + 0.267561 L-Alanine + 0.0261242 CTP + 0.261005 L-Glutamine + 41.2914 ATP + 0.00719528 NADP + 0.056954 L-Cysteine + 0.00719528 Fe2+ + 0.193398 L-Arginine + 0.00719528 Putrescine + 0.34746 L-Leucine + 0.00719528 UDP-N-acetylglucosamine + 0.00719528 CoA + 0.00719528 ACP + 0.00719528 Spermidine + 0.00309563 Stearoyllipoteichoic acid (n=24), linked, N-acetyl-D-glucosamine + 0.148326 L-Aspartate + 0.00309563 glycerol teichoic acid (n=45), linked, D-ala substituted + 0.00719528 Mg + 0.00309563 Bactoprenyl diphosphate + 0.00719528 NAD + DNA replication + 0.261005 L-Glutamate + 0.00309563 Peptidoglycan polymer (n subunits) + 0.0151845 dATP + 0.00719528 FMN + 0.00719528 Ca2+ + 0.00719528 K+ + 0.216753 L-Serine + 0.00719528 GSH + 0.00719528 Zn2+ + 0.00719528 Menaquinone 8 + 0.307716 L-Valine + 0.148326 L-Asparagine + 41.257 H+ + 0.0819482 L-Histidine + 0.113498 L-Methionine + 0.0116907 dCTP + 0.00719528 Riboflavin + 0.270429 L-Isoleucine + 0.0282247 UTP + 0.00719528 5-Methyltetrahydrofolate + 0.00719528 fe3 + 0.323695 L-Lysine + 0.00719528 10-Formyltetrahydrofolate + 0.00309563 glycerol teichoic acid (n=45), linked, glucose substituted + 0.00719528 Ubiquinone-8 + 0.00719528 Co2+ + 0.00719528 Cu2+ + 0.00719528 Pyridoxal phosphate => 0.00719528 Cobinamide + 0.00719528 Dimethylbenzimidazole + Biomass + 41.2498 Phosphate + 0.00719528 apo-ACP + 41.257 ADP + 0.0123825 Peptidoglycan polymer (n-1 subunits) + 45.354 H2O + 0.184897 PPi